Cecum.out.p_ctg.gfa.seq.fa.len.circular.fa.009 (ParkinsonLab/ChickenGIT_modeling): methylerythritol phosphate pathway I
Organism: an organism or community that the file does not name
3 reactions and 2 genes.

1. 1-Deoxy-D-xylulose-5-phosphate pyruvate-lyase (carboxylating) (rxn03909_c0), EC 2.2.1.7, 4.1.3.37
   H+ + Pyruvate + Glyceraldehyde3-phosphate => CO2 + 1-deoxy-D-xylulose5-phosphate  (cytosol)
   Genes: Cecum_out_p_ctg_gfa_seq_fa_len_circular__1340624_1342264

2. 2C-methyl-D-erythritol 2,4 cyclodiphosphate dehydratase (rxn05293_c0), EC 1.17.7.3
   H+ + NADH + 2-C-methyl-D-erythritol2-4-cyclodiphosphate => H2O + NAD + 1-Hydroxy-2-methyl-2-butenyl 4-diphosphate  (cytosol)
   Genes: Cecum_out_p_ctg_gfa_seq_fa_len_circular__211819_210779

3. (E)-4-hydroxy-3-methylbut-2-enyl-diphosphate synthase (rxn26477_c0), EC 1.17.7.3
   2 H+ + 2-C-methyl-D-erythritol2-4-cyclodiphosphate + 2 Reducedferredoxin => H2O + 1-Hydroxy-2-methyl-2-butenyl 4-diphosphate + 2 Oxidizedferredoxin  (cytosol)
   Genes: Cecum_out_p_ctg_gfa_seq_fa_len_circular__211819_210779

Genes: Cecum_out_p_ctg_gfa_seq_fa_len_circular__1340624_1342264, Cecum_out_p_ctg_gfa_seq_fa_len_circular__211819_210779